# Cardiolipin Biosynthesis CL(18:2(9Z,12Z)/22:6(4Z,7Z,10Z,13Z,16Z,19Z)/14:0/20:5(5Z,8Z,11Z,14Z,17Z)) (SMP0255731)

Organism: Homo sapiens
Category: Metabolic

## Summary
Cardiolipin (CL) is an important component of the inner mitochondrial membrane where it constitutes about 20% of the total lipid composition. It is essential for the optimal function of numerous enzymes that are involved in mitochondrial energy metabolism (Wikipedia). Cardiolipin biosynthesis occurs mainly in the mitochondria, but there also exists an alternative synthesis route for CDP-diacylglycerol that takes place in the endoplasmic reticulum. This second route may supplement this pathway. All membrane-localized enzymes are coloured dark green in the image. First, dihydroxyacetone phosphate (or glycerone phosphate) from glycolysis is used by the cytosolic enzyme glycerol-3-phosphate dehydrogenase [NAD(+)] to synthesize sn-glycerol 3-phosphate. Second, the mitochondrial outer membrane enzyme glycerol-3-phosphate acyltransferase esterifies an acyl-group to the sn-1 position of sn-glycerol 3-phosphate to form 1-acyl-sn-glycerol 3-phosphate (lysophosphatidic acid or LPA). Third, the enzyme 1-acyl-sn-glycerol-3-phosphate acyltransferase converts LPA into phosphatidic acid (PA or 1,2-diacyl-sn-glycerol 3-phosphate) by esterifying an acyl-group to the sn-2 position of the glycerol backbone. PA is then transferred to the inner mitochondrial membrane to continue cardiolipin synthesis. Fourth, magnesium-dependent phosphatidate cytidylyltransferase catalyzes the conversion of PA into CDP-diacylglycerol. Fifth, CDP-diacylglycerol--glycerol-3-phosphate 3-phosphatidyltransferase synthesizes phosphatidylglycerophosphate (PGP). Sixth, phosphatidylglycerophosphatase and protein-tyrosine phosphatase dephosphorylates PGP to form phosphatidylglycerol (PG). Last, cardiolipin synthase catalyzes the synthesis of cardiolipin by transferring a phosphatidyl group from a second CDP-diacylglycerol to PG. It requires a divalent metal cation cofactor.

## Proteins
Glycerol-3-phosphate dehydrogenase [NAD(+)], cytoplasmic (GPD1, P21695); 1-Acyl-sn-glycerol-3-phosphate acyltransferase epsilon (AGPAT5, Q9NUQ2); Phosphatidate cytidylyltransferase 2 (CDS2, O95674); CDP-diacylglycerol--glycerol-3-phosphate 3-phosphatidyltransferase, mitochondrial (PGS1, Q32NB8); Phosphatidylglycerophosphatase and protein-tyrosine phosphatase 1 (PTPMT1, Q8WUK0); Cardiolipin synthase (CRLS1, Q9UJA2); Glycerol-3-phosphate acyltransferase

## Genes in the diagram
GPAM

## Metabolites
CDP-DG(14:0/20:5(5Z,8Z,11Z,14Z,17Z)); CDP-DG(18:2(9Z,12Z)/22:6(4Z,7Z,10Z,13Z,16Z,19Z)); Coenzyme A; Cytidine monophosphate; Cytidine triphosphate; Dihydroxyacetone phosphate; Docosahexaenoyl-CoA; Glycerol 3-phosphate; Hydrogen Ion; Linoleoyl-CoA; LysoPA(18:2(9Z,12Z)/0:0); NAD; NADH; PA(18:2(9Z,12Z)/22:6(4Z,7Z,10Z,13Z,16Z,19Z)); PG(16:0/16:0); PGP(18:2(9Z,12Z)/22:6(4Z,7Z,10Z,13Z,16Z,19Z)); Phosphate; Pyrophosphate; Water

## Reactions among these elements
1. Dihydroxyacetone phosphate + NADH => Glycerol 3-phosphate + NAD; catalysed by Glycerol-3-phosphate dehydrogenase [NAD(+)], cytoplasmic (GPD1)
2. Linoleoyl-CoA + Glycerol 3-phosphate => Coenzyme A + LysoPA(18:2(9Z,12Z)/0:0); catalysed by Glycerol-3-phosphate acyltransferase (GPAM), glycerol-3-phosphate acyltransferase
3. LysoPA(18:2(9Z,12Z)/0:0) + Docosahexaenoyl-CoA => PA(18:2(9Z,12Z)/22:6(4Z,7Z,10Z,13Z,16Z,19Z)) + Coenzyme A; catalysed by 1-Acyl-sn-glycerol-3-phosphate acyltransferase epsilon (AGPAT5)
4. Cytidine triphosphate + PA(18:2(9Z,12Z)/22:6(4Z,7Z,10Z,13Z,16Z,19Z)) => Pyrophosphate + CDP-DG(18:2(9Z,12Z)/22:6(4Z,7Z,10Z,13Z,16Z,19Z)); catalysed by Phosphatidate cytidylyltransferase 2 (CDS2)
5. CDP-DG(18:2(9Z,12Z)/22:6(4Z,7Z,10Z,13Z,16Z,19Z)) + Glycerol 3-phosphate => PGP(18:2(9Z,12Z)/22:6(4Z,7Z,10Z,13Z,16Z,19Z)) + Cytidine monophosphate; catalysed by CDP-diacylglycerol--glycerol-3-phosphate 3-phosphatidyltransferase, mitochondrial (PGS1)

## References
PMID 16678169, PMID 21173190, PMID 22409430, PMID 16460752, PMID 24549054, PMID 7772607, PMID 14702039, PMID 17974005